A KEGG organism pathway
Organism: Leclercia sp. Colony189 (Prokaryotes > Bacteria > Enterobacteria > Leclercia)
Projected from a reference pathway through KEGG orthologs, so not all of it need apply to this organism.

## Reaction sequence 1
1. D-Fructose 6-phosphate => D-Glucosamine 6-phosphate. L-Glutamine + D-Fructose 6-phosphate <=> L-Glutamate + D-Glucosamine 6-phosphate (R00768, EC 2.6.1.16). Catalysed by glutamine---fructose-6-phosphate transaminase (isomerizing): glmS (GNG29_23025).
2. D-Glucosamine 6-phosphate => alpha-D-Glucosamine 1-phosphate. alpha-D-Glucosamine 1-phosphate <=> D-Glucosamine 6-phosphate (R02060, EC 5.4.2.10). Catalysed by phosphoglucosamine mutase: glmM (GNG29_20220).
3. alpha-D-Glucosamine 1-phosphate => N-Acetyl-alpha-D-glucosamine 1-phosphate. Acetyl-CoA + alpha-D-Glucosamine 1-phosphate <=> CoA + N-Acetyl-alpha-D-glucosamine 1-phosphate (R05332, EC 2.3.1.157). Catalysed by bifunctional UDP-N-acetylglucosamine pyrophosphorylase / glucosamine-1-phosphate N-acetyltransferase: glmU (GNG29_23020).
4. N-Acetyl-alpha-D-glucosamine 1-phosphate => UDP-N-acetyl-alpha-D-glucosamine. UTP + N-Acetyl-alpha-D-glucosamine 1-phosphate <=> Diphosphate + UDP-N-acetyl-alpha-D-glucosamine (R00416, EC 2.7.7.23). Catalysed by bifunctional UDP-N-acetylglucosamine pyrophosphorylase / glucosamine-1-phosphate N-acetyltransferase: glmU.
5. UDP-N-acetyl-alpha-D-glucosamine => UDP-N-acetyl-3-(1-carboxyvinyl)-D-glucosamine. Phosphoenolpyruvate + UDP-N-acetyl-alpha-D-glucosamine <=> UDP-N-acetyl-3-(1-carboxyvinyl)-D-glucosamine + Orthophosphate (R00660, EC 2.5.1.7). Catalysed by UDP-N-acetylglucosamine 1-carboxyvinyltransferase: murA (GNG29_20295).
6. UDP-N-acetyl-3-(1-carboxyvinyl)-D-glucosamine => UDP-N-acetylmuramate. UDP-N-acetylmuramate + NAD+ <=> UDP-N-acetyl-3-(1-carboxyvinyl)-D-glucosamine + NADH + H+ (R03191, EC 1.3.1.98). Catalysed by UDP-N-acetylmuramate dehydrogenase: murB (GNG29_21850). Alternatively: UDP-N-acetylmuramate + NADP+ <=> UDP-N-acetyl-3-(1-carboxyvinyl)-D-glucosamine + NADPH + H+ (R03192, EC 1.3.1.98). Catalysed by UDP-N-acetylmuramate dehydrogenase: murB.

## Reaction sequence 2
1. Sedoheptulose 7-phosphate <=> D-glycero-beta-D-manno-Heptose 7-phosphate (R05645, EC 5.3.1.28). Catalysed by D-sedoheptulose 7-phosphate isomerase: lpcA (GNG29_04570).
2. D-glycero-beta-D-manno-Heptose 7-phosphate => D-glycero-beta-D-manno-Heptose 1,7-bisphosphate. ATP + D-glycero-beta-D-manno-Heptose 7-phosphate <=> ADP + D-glycero-beta-D-manno-Heptose 1,7-bisphosphate (R05646, EC 2.7.1.167). Catalysed by D-beta-D-heptose 7-phosphate kinase / D-beta-D-heptose 1-phosphate adenosyltransferase: hldE (GNG29_19615).
3. D-glycero-beta-D-manno-Heptose 1,7-bisphosphate => D-glycero-beta-D-manno-Heptose 1-phosphate. D-glycero-beta-D-manno-Heptose 1,7-bisphosphate + H2O <=> D-glycero-beta-D-manno-Heptose 1-phosphate + Orthophosphate (R05647, EC 3.1.3.82). Catalysed by D-glycero-D-manno-heptose 1,7-bisphosphate phosphatase: gmhB (GNG29_04465).
4. D-glycero-beta-D-manno-Heptose 1-phosphate => ADP-D-glycero-beta-D-manno-heptose. ATP + D-glycero-beta-D-manno-Heptose 1-phosphate <=> Diphosphate + ADP-D-glycero-beta-D-manno-heptose (R05644, EC 2.7.7.70). Catalysed by D-beta-D-heptose 7-phosphate kinase / D-beta-D-heptose 1-phosphate adenosyltransferase: hldE.
5. ADP-D-glycero-beta-D-manno-heptose <=> ADP-L-glycero-beta-D-manno-heptose (R05176, EC 5.1.3.20). Catalysed by ADP-L-glycero-D-manno-heptose 6-epimerase: rfaD (GNG29_00525).

## Reaction sequence 3
1. D-Ribulose 5-phosphate => D-Arabinose 5-phosphate. D-Arabinose 5-phosphate <=> D-Ribulose 5-phosphate (R01530, EC 5.3.1.13). Catalysed by arabinose-5-phosphate isomerase: kdsD (GNG29_20335).
2. D-Arabinose 5-phosphate => 3-Deoxy-D-manno-octulosonate 8-phosphate. 3-Deoxy-D-manno-octulosonate 8-phosphate + Orthophosphate <=> Phosphoenolpyruvate + D-Arabinose 5-phosphate + H2O (R03254, EC 2.5.1.55). Catalysed by 2-dehydro-3-deoxyphosphooctonate aldolase (KDO 8-P synthase): kdsA (GNG29_12840).
3. 3-Deoxy-D-manno-octulosonate 8-phosphate => 3-Deoxy-D-manno-octulosonate. 3-Deoxy-D-manno-octulosonate 8-phosphate + H2O <=> 3-Deoxy-D-manno-octulosonate + Orthophosphate (R03350, EC 3.1.3.45). Catalysed by 3-deoxy-D-manno-octulosonate 8-phosphate phosphatase (KDO 8-P phosphatase): kdsC (GNG29_20340).
4. 3-Deoxy-D-manno-octulosonate => CMP-3-deoxy-D-manno-octulosonate. CTP + 3-Deoxy-D-manno-octulosonate <=> Diphosphate + CMP-3-deoxy-D-manno-octulosonate (R03351, EC 2.7.7.38). Catalysed by 3-deoxy-manno-octulosonate cytidylyltransferase (CMP-KDO synthetase): kdsB (GNG29_07775).

## Reaction sequence 4
1. D-Glucose 1-phosphate => dTDP-glucose. dTTP + D-Glucose 1-phosphate <=> Diphosphate + dTDP-glucose (R02328, EC 2.7.7.24). Catalysed by glucose-1-phosphate thymidylyltransferase: rfbA (GNG29_03085), rfbA (GNG29_14875).
2. dTDP-glucose => dTDP-4-oxo-6-deoxy-D-glucose. dTDP-glucose <=> dTDP-4-oxo-6-deoxy-D-glucose + H2O (R06513, EC 4.2.1.46). Catalysed by dTDP-glucose 4,6-dehydratase: rfbB (GNG29_03095), rfbB (GNG29_14885).
3. dTDP-4-oxo-6-deoxy-D-glucose <=> dTDP-4-dehydro-beta-L-rhamnose (R06514, EC 5.1.3.13). Catalysed by dTDP-4-dehydrorhamnose 3,5-epimerase: rfbC (GNG29_03080).
4. dTDP-4-dehydro-beta-L-rhamnose => dTDP-L-rhamnose. dTDP-L-rhamnose + NADP+ <=> dTDP-4-dehydro-beta-L-rhamnose + NADPH + H+ (R02777, EC 1.1.1.133). Catalysed by dTDP-4-dehydrorhamnose reductase: rfbD (GNG29_03090), rfbD (GNG29_14880).

## Reaction sequence 5
1. D-Glucose 1-phosphate => dTDP-glucose. Reaction R02328 (rfbA), as in step 1 of reaction sequence 4.
2. dTDP-glucose => dTDP-4-oxo-6-deoxy-D-glucose. Reaction R06513 (rfbB), as in step 2 of reaction sequence 4.
3. dTDP-4-oxo-6-deoxy-D-glucose => dTDP-4-amino-4,6-dideoxy-D-galactose. dTDP-4-amino-4,6-dideoxy-D-galactose + 2-Oxoglutarate <=> dTDP-4-oxo-6-deoxy-D-glucose + L-Glutamate (R04438, EC 2.6.1.59). Catalysed by dTDP-4-amino-4,6-dideoxygalactose transaminase: rffA (GNG29_22155).
4. dTDP-4-amino-4,6-dideoxy-D-galactose => dTDP-4-acetamido-4,6-dideoxy-alpha-D-galactose. Acetyl-CoA + dTDP-4-amino-4,6-dideoxy-D-galactose <=> CoA + dTDP-4-acetamido-4,6-dideoxy-alpha-D-galactose (R10142, EC 2.3.1.210). Catalysed by dTDP-4-amino-4,6-dideoxy-D-galactose acyltransferase: rffC (GNG29_22160).

## Reaction sequence 6
1. alpha-D-Glucose => alpha-D-Glucose 6-phosphate. ATP + alpha-D-Glucose <=> ADP + alpha-D-Glucose 6-phosphate (R01786, EC 2.7.1.2). Catalysed by glucokinase: GNG29_16170.
2. alpha-D-Glucose 6-phosphate => D-Glucose 1-phosphate. D-Glucose 1-phosphate <=> alpha-D-Glucose 6-phosphate (R00959, EC 5.4.2.2). Catalysed by phosphoglucomutase: GNG29_06465.
3. D-Glucose 1-phosphate => UDP-glucose. UTP + D-Glucose 1-phosphate <=> Diphosphate + UDP-glucose (R00289, EC 2.7.7.9). Catalysed by UTP--glucose-1-phosphate uridylyltransferase: galU (GNG29_12690), galF (GNG29_14890).

## Reaction sequence 7
1. D-Fructose 6-phosphate <=> D-Mannose 6-phosphate. D-Mannose 6-phosphate <=> D-Fructose 6-phosphate (R00772, EC 5.3.1.8). Catalysed by mannose-6-phosphate isomerase: manA (GNG29_10115).
2. D-Mannose 6-phosphate <=> D-Mannose 1-phosphate (R01818, EC 5.4.2.8). Catalysed by phosphomannomutase: cpsG (GNG29_14920).
3. D-Mannose 1-phosphate => GDP-mannose. GTP + D-Mannose 1-phosphate <=> Diphosphate + GDP-mannose (R00885, EC 2.7.7.13). Catalysed by mannose-1-phosphate guanylyltransferase: cpsB (GNG29_14925).

## Reaction sequence 8
1. alpha-D-Galactose => alpha-D-Galactose 1-phosphate. ATP + alpha-D-Galactose <=> ADP + alpha-D-Galactose 1-phosphate (R01092, EC 2.7.1.6). Catalysed by galactokinase: galK (GNG29_06725).
2. alpha-D-Galactose 1-phosphate => UDP-alpha-D-galactose. UDP-glucose + alpha-D-Galactose 1-phosphate <=> D-Glucose 1-phosphate + UDP-alpha-D-galactose (R00955, EC 2.7.7.12). Catalysed by UDPglucose--hexose-1-phosphate uridylyltransferase: galT (GNG29_06730).

## Reaction sequence 9
1. GDP-mannose => GDP-4-dehydro-6-deoxy-D-mannose. GDP-mannose <=> GDP-4-dehydro-6-deoxy-D-mannose + H2O (R00888, EC 4.2.1.47). Catalysed by GDPmannose 4,6-dehydratase: gmd (GNG29_14945).
2. GDP-4-dehydro-6-deoxy-D-mannose => GDP-L-fucose. GDP-L-fucose + NADP+ <=> GDP-4-dehydro-6-deoxy-D-mannose + NADPH + H+ (R05692, EC 1.1.1.271). Catalysed by GDP-L-fucose synthase: GNG29_14940.

## Reaction sequence 10
1. UDP-glucose => UDP-glucuronate. UDP-glucose + H2O + 2 NAD+ <=> UDP-glucuronate + 2 NADH + 2 H+ (R00286, EC 1.1.1.22). Catalysed by UDPglucose 6-dehydrogenase: GNG29_03115, GNG29_14835.
2. UDP-glucuronate <=> UDP-D-galacturonate (R01385, EC 5.1.3.6). Catalysed by UDP-glucuronate 4-epimerase: GNG29_14830.

## Reaction sequence 11
1. UDP-N-acetyl-alpha-D-glucosamine <=> UDP-N-acetyl-D-mannosamine (R00420, EC 5.1.3.14). Catalysed by UDP-N-acetylglucosamine 2-epimerase (non-hydrolysing): GNG29_22170.
2. UDP-N-acetyl-D-mannosamine => UDP-N-acetyl-D-mannosaminouronate. UDP-N-acetyl-D-mannosamine + 2 NAD+ + H2O <=> UDP-N-acetyl-D-mannosaminouronate + 2 NADH + 2 H+ (R03317, EC 1.1.1.336). Catalysed by UDP-N-acetyl-D-mannosaminuronic acid dehydrogenase: wecC (GNG29_22165).

## Reaction sequence 12
1. UDP-glucose <=> UDP-alpha-D-galactose (R00291, EC 5.1.3.2). Catalysed by UDP-glucose 4-epimerase: galE (GNG29_01605), galE (GNG29_06735).
2. UDP-alpha-D-galactose <=> UDP-alpha-D-galactofuranose (R00505, EC 5.4.99.9). Catalysed by UDP-galactopyranose mutase: GNG29_10905.

## Reaction sequence 13 (genes listed for only part of it)
1. Sedoheptulose 7-phosphate <=> D-glycero-alpha-D-manno-Heptose 7-phosphate (R09769, EC 5.3.1.28). Catalysed by D-sedoheptulose 7-phosphate isomerase: lpcA.
2. D-glycero-alpha-D-manno-Heptose 7-phosphate => D-glycero-alpha-D-manno-Heptose 1,7-bisphosphate. Reaction R09770. No gene is listed for this step.
3. D-glycero-alpha-D-manno-Heptose 1,7-bisphosphate => D-glycero-alpha-D-manno-Heptose 1-phosphate. D-glycero-alpha-D-manno-Heptose 1,7-bisphosphate + H2O <=> D-glycero-alpha-D-manno-Heptose 1-phosphate + Orthophosphate (R09771, EC 3.1.3.83). Catalysed by D-glycero-D-manno-heptose 1,7-bisphosphate phosphatase: gmhB.
4. D-glycero-alpha-D-manno-Heptose 1-phosphate => GDP-D-glycero-alpha-D-manno-heptose. Reaction R09772. No gene is listed for this step.

## Further reactions
* 1,6-Anhydro-N-acetyl-beta-muramate => N-Acetylmuramic acid 6-phosphate. ATP + 1,6-Anhydro-N-acetyl-beta-muramate + H2O <=> ADP + N-Acetylmuramic acid 6-phosphate (R12755, EC 2.7.1.170). Catalysed by anhydro-N-acetylmuramic acid kinase: anmK (GNG29_09985).
* N-Acetyl-D-glucosamine => N-Acetyl-D-glucosamine 6-phosphate. ATP + N-Acetyl-D-glucosamine <=> ADP + N-Acetyl-D-glucosamine 6-phosphate (R01201, EC 2.7.1.59). Catalysed by N-acetylglucosamine kinase: nagK (GNG29_08830).
* D-Glucose 1-phosphate => ADP-glucose. ATP + D-Glucose 1-phosphate <=> Diphosphate + ADP-glucose (R00948, EC 2.7.7.27). Catalysed by glucose-1-phosphate adenylyltransferase: glgC (GNG29_21355).
* alpha-D-Glucose 6-phosphate <=> D-Fructose 6-phosphate (R13199, EC 5.3.1.9). Catalysed by glucose-6-phosphate isomerase: GNG29_01125.
* UDP-L-arabinose <=> UDP-L-arabinofuranose (R09009, EC 5.4.99.9). Catalysed by UDP-galactopyranose mutase: GNG29_10905.
* D-Fructose => D-Fructose 6-phosphate. ATP + D-Fructose <=> ADP + D-Fructose 6-phosphate (R00760, EC 2.7.1.4). Catalysed by fructokinase: GNG29_04970, GNG29_05765.

Name of this pathway: Biosynthesis of nucleotide sugars - Leclercia sp. Colony189
KEGG pathway ler01250
Class: Pathway map

## Modules complete in this genome
* CMP-KDO biosynthesis, ribulose-5P => CMP-KDO (M00063)
* ADP-LDmanHep biosynthesis, sedoheptulose-7P => ADP-LDmanHep (M00064)
* UDP-Glc biosynthesis, Glc => UDP-Glc (M00549)
* UDP-Gal biosynthesis, Gal => UDP-Gal (M00554)
* dTDP-L-Rha biosynthesis, Glc-1P => dTDP-L-Rha (M00793)
* UDP-GlcNAc biosynthesis, prokaryotes, Fru-6P => UDP-GlcNAc (M00909)
* UDP-MurNAc biosynthesis, Fru-6P => UDP-MurNAc (M00995)
* GDP-L-Fuc biosynthesis, GDP-Man => GDP-L-Fuc (M01016)
* UDP-GlcA/GalA biosynthesis, UDP-Glc => UDP-GlcA => UDP-GalA (M00999)
* UDP-ManNAcA biosynthesis, UDP-GlcNAc => UDP-ManNAcA (M01014)
* UDP-Galf biosynthesis, UDP-Glc => UDP-Galf (M01004)
* dTDP-D-Fuc4NAc biosynthesis, Glc-1P => dTDP-D-Fuc4NAc (M01025)
* GDP-Man biosynthesis, Fru-6P => GDP-Man (M01000)
